SvH1_transposed_filled_constrained (YahyaFarooqi/AntiGEM): Transport
Organism: Bacillus subtilis subsp. subtilis str. 168
12 reactions and 17 genes.
The model file names no subsystems; reactions are grouped by the subsystem or pathway that their identifiers have in BiGG, VMH, KEGG or MetaCyc, so a group may be only a fragment of its pathway.

1. 3  AMP transport inout via proton symport
   3 AMP [extracellular space] + H+ [extracellular space] => 3 AMP [cytosol] + H+ [cytosol]
   MetaNetX MNXR94856 Closed in the default model.

2. 3  CMP transport in via proton symport
   3 CMP [extracellular space] + H+ [extracellular space] => 3 CMP [cytosol] + H+ [cytosol]
   MetaNetX MNXR94860 Closed in the default model.

3. L phenylalanine reversible transport via proton symport
   H+ [extracellular space] + L-Phenylalanine [extracellular space] => H+ [cytosol] + L-Phenylalanine [cytosol]
   Rhea 28926, 28923; MetaNetX MNXR102635

4. L arginine phosphate transport inout via proton symport
   L Arginine phosphate [extracellular space] + H+ [extracellular space] => L Arginine phosphate [cytosol] + H+ [cytosol]
   MetaNetX MNXR95947 Closed in the default model.

5. Calcium transport inout via proton antiporter
   Calcium [extracellular space] + H+ [cytosol] => Calcium [cytosol] + H+ [extracellular space]
   Genes: chaA [BSU07920]
   MetaNetX MNXR96437

6. Ferric iron uptake, plasma membrane
   Iron (Fe3+) [extracellular space] => Iron (Fe3+) [cytosol]
   Genes: efeU [BSU38280] and efeM [BSU38270] and efeB [BSU38260]
   Rhea 34973, 34972; MetaNetX MNXR99522

7. L glutamate transport via proton symport  reversible
   L-Glutamate [extracellular space] + H+ [extracellular space] => L-Glutamate [cytosol] + H+ [cytosol]
   Genes: gltT [BSU10220] or gltP [BSU02340]
   MetaNetX MNXR100300

8. Potassium transport via uniport (facilitated diffusion)
   Potassium [extracellular space] => Potassium [cytosol]
   Genes: kbfO [BSU31322]
   Rhea 29463, 29464; MetaNetX MNXR100950

9. Magnesium transport in/out via permease (no H+)
   Magnesium [extracellular space] => Magnesium [cytosol]
   Genes: mgtE [BSU13300] or yfjQ [BSU08000] or yqxL [BSU24740]
   Rhea 29827, 29828; MetaNetX MNXR101507

10. Sulfate transport in via proton symport
   H+ [extracellular space] + Sulfate [extracellular space] => H+ [cytosol] + Sulfate [cytosol]
   Genes: ybaR [BSU01580] or cysP [BSU15580] or yvdB [BSU34660]
   Rhea 28575, 28574; MetaNetX MNXR104466

11. L tryptophan reversible transport via proton symport
   H+ [extracellular space] + L-Tryptophan [extracellular space] => H+ [cytosol] + L-Tryptophan [cytosol]
   Genes: trpP [BSU10010]
   Rhea 28882, 28881; MetaNetX MNXR104950

12. D-glucose transport via PEP:Pyr PTS
   D-Glucose [extracellular space] + Phosphoenolpyruvate [cytosol] => D-Glucose 6-phosphate [cytosol] + Pyruvate [cytosol]
   Genes: ptsG [BSU13890] and ptsH [BSU13900] and ptsI [BSU13910]
   MetaNetX MNXR100237